One subsystem of iCN718 strain model 470.2671, a genome-scale metabolic model of Acinetobacter baumannii strain 470.2671: 14 reactions and 15 genes.

- L-Glutamine + H2O + 5-Phospho-alpha-D-ribose 1-diphosphate → L-Glutamate + Diphosphate + 5-Phospho-beta-D-ribosylamine in the cytosol. Glutamine phosphoribosyldiphosphate amidotransferase (EC 2.4.2.14), encoded by ABAYE1280.
- ATP C10H12N5O13P3 + Glycine + 5-Phospho-beta-D-ribosylamine ⇌ ADP C10H12N5O10P2 + N1-(5-Phospho-D-ribosyl)glycinamide + 2 H+ + Phosphate in the cytosol. Phosphoribosylamine---glycine ligase (EC 6.3.4.13), encoded by ABAYE1366.
- 10-Formyltetrahydrofolate + N1-(5-Phospho-D-ribosyl)glycinamide → N2-Formyl-N1-(5-phospho-D-ribosyl)glycinamide + H+ + 5,6,7,8-Tetrahydrofolate in the cytosol. Phosphoribosylglycinamide formyltransferase (EC 2.1.2.2), encoded by ABAYE0888 or ABAYE2179.
- ATP C10H12N5O13P3 + N2-Formyl-N1-(5-phospho-D-ribosyl)glycinamide + L-Glutamine + H2O → ADP C10H12N5O10P2 + 2-(Formamido)-N1-(5-phospho-D-ribosyl)acetamidine + L-Glutamate + H+ + Phosphate in the cytosol. Phosphoribosylformylglycinamidine synthase (EC 6.3.5.3), encoded by ABAYE0912.
- ATP C10H12N5O13P3 + 2-(Formamido)-N1-(5-phospho-D-ribosyl)acetamidine → ADP C10H12N5O10P2 + 5-amino-1-(5-phospho-D-ribosyl)imidazole + Phosphate in the cytosol. Phosphoribosylformylglycinamidine cyclo-ligase (EC 6.3.3.1), encoded by ABAYE0889.
- 5-amino-1-(5-phospho-D-ribosyl)imidazole + ATP C10H12N5O13P3 + CO2 + H2O → 5-amino-1-(5-phospho-D-ribosyl)imidazole-4-carboxylate + ADP C10H12N5O10P2 + 2 H+ + Phosphate in the cytosol. Phosphoribosylaminoimidazole carboxylase  ATP dependent, encoded by ABAYE3871 and ABAYE3872.
- 5-amino-1-(5-phospho-D-ribosyl)imidazole-4-carboxylate + L-Aspartate + ATP C10H12N5O13P3 ⇌ (S)-2-[5-Amino-1-(5-phospho-D-ribosyl)imidazole-4-carboxamido]succinate + ADP C10H12N5O10P2 + H+ + Phosphate in the cytosol. Phosphoribosylaminoimidazolesuccinocarboxamide synthase (EC 6.3.2.6), encoded by ABAYE0056.
- (S)-2-[5-Amino-1-(5-phospho-D-ribosyl)imidazole-4-carboxamido]succinate ⇌ 5-Amino-1-(5-Phospho-D-ribosyl)imidazole-4-carboxamide + Fumarate in the cytosol. Adenylosuccinate lyase (EC 4.3.2.2), encoded by ABAYE1039.
- 10-Formyltetrahydrofolate + 5-Amino-1-(5-Phospho-D-ribosyl)imidazole-4-carboxamide ⇌ 5-Formamido-1-(5-phospho-D-ribosyl)imidazole-4-carboxamide + 5,6,7,8-Tetrahydrofolate in the cytosol. Phosphoribosylaminoimidazolecarboxamide formyltransferase (EC 2.1.2.3), encoded by ABAYE1367.
- H2O + IMP ⇌ 5-Formamido-1-(5-phospho-D-ribosyl)imidazole-4-carboxamide in the cytosol. IMP cyclohydrolase (EC 2.1.2.3, 3.5.4.10), encoded by ABAYE1367.
- N6-(1,2-Dicarboxyethyl)-AMP ⇌ AMP C10H12N5O7P + Fumarate in the cytosol. Adenylsuccinate lyase (EC 4.3.2.2), encoded by ABAYE1039.
- L-Aspartate + GTP C10H12N5O14P3 + IMP → N6-(1,2-Dicarboxyethyl)-AMP + GDP C10H12N5O11P2 + 2 H+ + Phosphate in the cytosol. Adenylosuccinate synthase (EC 6.3.4.4), encoded by ABAYE2592.
- H2O + IMP + NAD+ → H+ + NADH + Xanthosine 5'-phosphate in the cytosol. IMP dehydrogenase (EC 1.1.1.205), encoded by ABAYE0166.
- ATP C10H12N5O13P3 + L-Glutamine + H2O + Xanthosine 5'-phosphate → AMP C10H12N5O7P + L-Glutamate + GMP C10H12N5O8P + 2 H+ + Diphosphate in the cytosol. GMP synthase (EC 6.3.5.2), encoded by ABAYE1456 or ABAYE3740.

Genes: ABAYE1280, ABAYE1366, ABAYE0888, ABAYE2179, ABAYE0912, ABAYE0889, ABAYE3871, ABAYE3872, ABAYE0056, ABAYE1039, ABAYE1367, ABAYE2592, ABAYE0166, ABAYE1456, ABAYE3740

Subsystem: Purine metabolism (De novo)